Organism: Saccharomyces cerevisiae
Category: Metabolic

Summary
The biosynthesis of cardiolipin (CL) begins in the endoplasmic reticulum. Glycerone phosphate interacts with an NADPH resulting in the release of NADP and glycerol 3-phosphate. Glycerol 3-phosphate reacts with glycerol-3-phosphate O-acyltransferase resulting in the release of 1-acyl-sn-glycerol 3-phosphate (lysophosphatidic acid or LysoPA). The resulting compound reacts with an acyl-CoA via lysophosphatidate acyltransferase, resulting in the release of a phosphatidic acid (PA or 1,2-diacyl-sn-glycerol 3-phosphate). Phosphatidic acid is transported to the mitochondrial outer membrane. Once in, it gets transported into the mitochondrial inner membrane. The phosphatidic acid reacts with cytidine triphosphate through a phosphatidate cytidyltransferase resulting in the release of a CDP-diacylglycerol (CDP-DG). The resulting compound reacts with a glycerol 3-phosphate through a CDP-diacylglycerol-glycerol-3-phosphate 3-phosphatidyltransferase resulting in the release of cytidine monophosphate and phosphatidylglycerophosphate (PGP). PGP reacts with phosphatidylglycerophosphatase GEP4 resulting in the release of phosphatidylglycerol (PG). PG reacts with a CDP-DG through a cardiolipin synthase resulting in the release of CL and cytidine monophosphate. Cardiolipin remodelling begins with the removal of an acyl chain to form 1-monolysocardiolipin (1-MLCL) via the lipase Cld1p. This is followed by the enzyme Taz1p transferring an acyl chain from a phospholipid (e.g. phosphatidylcholine) to reform cardiolipin.

Reactions
1. Hydrogen Ion + Glycerone phosphate + NADPH => NADP + Glycerol 3-phosphate
2. (2E)-Hexadecenoyl-CoA + Glycerol 3-phosphate => Coenzyme A + 1-palmitoylglycerol 3-phosphate; enzyme: Glycerol-3-phosphate O-acyltransferase (GPT2, SCT1)
3. Palmityl-CoA + 1-palmitoylglycerol 3-phosphate => Coenzyme A + PA(15:1(9Z)/15:1(9Z)); enzyme: oleoyl-CoA: lysophosphatidate acyltransferase (LOA1, ALE1, TGL4, SLC1, TGL5)
4. Transport: PA(15:1(9Z)/15:1(9Z)) [Mitochondrial Outer Membrane] => PA(15:1(9Z)/15:1(9Z)) [Inner Membrane]; transporter: Ups1/Mdm35p heterodimer (UPS1, MDM35)
5. Transport: PA(15:1(9Z)/15:1(9Z)) [Endoplasmic Reticulum] => PA(15:1(9Z)/15:1(9Z)) [Mitochondrial Outer Membrane]; transporter: ERMES COMPLEX (MMM1, MDM12, MDM10, MDM34)
6. Cytidine triphosphate + Hydrogen Ion + PA(15:1(9Z)/15:1(9Z)) => CDP-DG(15:1(9Z)/15:1(9Z)) + Pyrophosphate; enzyme: Phosphatidate cytidylyltransferase (CDS1, TAM41); EC 2.7.7.41
7. CDP-DG(15:1(9Z)/15:1(9Z)) + Glycerol 3-phosphate => PGP(15:1(9Z)/15:1(9Z)) + Cytidine monophosphate + Hydrogen Ion; enzyme: CDP-diacylglycerol--glycerol-3-phosphate 3-phosphatidyltransferase (PGS1); EC 2.7.8.5
8. PGP(15:1(9Z)/15:1(9Z)) + Water => PG(15:1(9Z)/15:1(9Z)) + Phosphate; enzyme: Phosphatidylglycerophosphatase GEP4, mitochondrial (GEP4); EC 3.1.3.27
9. PG(15:1(9Z)/15:1(9Z)) + CDP-DG(16:1(11Z)/26:1(11Z)) => Cytidine monophosphate + Hydrogen Ion + CL(15:1(9Z)/15:1(9Z)/16:1(11Z)/26:1(11Z)); enzyme: Cardiolipin synthase (CMP-forming) (CRD1); EC 2.7.8.41
10. CL(15:1(9Z)/15:1(9Z)/16:1(11Z)/26:1(11Z)) => CL(15:1(9Z)/15:1(9Z)/16:1(11Z)/26:1(11Z)) (the change is not specified)
11. CL(15:1(9Z)/15:1(9Z)/16:1(11Z)/26:1(11Z)) => 1-MLCL(0:0/16:0/16:0/16:0); enzyme: lipase Cldp1 (CENPK1137D_3078)
12. 1-MLCL(0:0/16:0/16:0/16:0) => 2-MLCL(16:0/16:0/16:0/0:0)
13. 2-MLCL(16:0/16:0/16:0/0:0) => 2-MLCL(16:0/16:0/16:0/0:0) (the change is not specified)
14. 2-MLCL(16:0/16:0/16:0/0:0) => CL(15:1(9Z)/15:1(9Z)/16:1(11Z)/26:1(11Z)); enzyme: transacylase Taz1p (CENPK1137D_1833)

Proteins
Glycerol-3-phosphate O-acyltransferase 2 (GPT2, P36148); Glycerol-3-phosphate O-acyltransferase 1 (SCT1, P32784); acyl-CoA:lyso-phospholipid acyltransferase (ALE1, Q08548); Probable 1-acyl-sn-glycerol-3-phosphate acyltransferase (SLC1, P33333); Lipase 4 (TGL4, P36165); Lysophosphatidic acid:oleoyl-CoA acyltransferase 1 (LOA1, Q06508); Lipase 5 (TGL5, Q12043); CDP-diacylglycerol--glycerol-3-phosphate 3-phosphatidyltransferase (PGS1, P25578); Phosphatidate cytidylyltransferase, mitochondrial (TAM41, P53230); Phosphatidylglycerophosphatase GEP4, mitochondrial (GEP4, P38812); Protein UPS1, mitochondrial (UPS1, Q05776); Mitochondrial distribution and morphology protein 34 (MDM34, P53083); Phosphatidate cytidylyltransferase (CDS1, P38221); Mitochondrial distribution and morphology protein 35 (MDM35, O60200); Maintenance of mitochondrial morphology protein 1 (MMM1, P41800); Mitochondrial distribution and morphology protein 10 (MDM10, P18409); Mitochondrial distribution and morphology protein 12 (MDM12, Q92328); Cardiolipin synthase (CMP-forming) (CRD1, Q07560); lipase Cldp1 (CENPK1137D_3078, N1P9W4); transacylase Taz1p (CENPK1137D_1833, N1NWI7)

Metabolites
(2E)-Hexadecenoyl-CoA; 1-MLCL(0:0/16:0/16:0/16:0); 1-palmitoylglycerol 3-phosphate; 2-MLCL(16:0/16:0/16:0/0:0); CDP-DG(15:1(9Z)/15:1(9Z)); CDP-DG(16:1(11Z)/26:1(11Z)); CL(15:1(9Z)/15:1(9Z)/16:1(11Z)/26:1(11Z)); Coenzyme A; Cytidine monophosphate; Cytidine triphosphate; Glycerol 3-phosphate; Glycerone phosphate; Hydrogen Ion; NADP; NADPH; PA(15:1(9Z)/15:1(9Z)); PG(15:1(9Z)/15:1(9Z)); PGP(15:1(9Z)/15:1(9Z)); Palmityl-CoA; Phosphate; Pyrophosphate; Water

Pathway: Cardiolipin Biosynthesis CL(15:1(9Z)/15:1(9Z)/16:1(11Z)/26:1(11Z)) (SMP0011401, PW012259)